One subsystem of AGORA 1.03 Salmonella enterica enterica sv Typhimurium LT2, a genome-scale metabolic model of Salmonella enterica enterica sv Typhimurium LT2: 37 reactions and 25 genes.

reaction | equation | compartment | EC | gene rule | PMID
Cobinamide adenyltransferase | ATP + Cobinamide + proton <=> Adenosyl cobinamide + triphosphate(5-) | cytosol | 2.5.1.17 | 99287.1.peg.1664 or 99287.1.peg.1975 | -
Adenosyl cobinamide kinase | Adenosyl cobinamide + ATP => Adenosyl cobinamide phosphate + ADP + proton | cytosol | 2.7.1.156 | 99287.1.peg.1943 | -
Adenosyl cobinamide phosphate guanyltransferase | Adenosyl cobinamide phosphate + GTP + proton => Adenosine-GDP-cobinamide + Diphosphate | cytosol | 2.7.7.62 | 99287.1.peg.1943 | -
Adenosylcobalamin 5-phosphate synthase | Adenosine-GDP-cobinamide + N1-(alpha-D-ribosyl)-5,6-dimethylbenzimidazole => Adenosylcobalamin + GMP + proton | cytosol | 2.7.8.26 | 99287.1.peg.1942 | -
cob(I)alamin adenosyltransferase | ATP + Cob(I)alamin + proton <=> Adenosylcobalamin + triphosphate(5-) | cytosol | 2.5.1.17 | 99287.1.peg.1664 or 99287.1.peg.1975 | -
Adenosyl cobinamide kinase (GTP) | Adenosyl cobinamide + GTP => Adenosyl cobinamide phosphate + GDP + proton | cytosol | - | 99287.1.peg.1943 | -
NADH cobIIalamin oxidoreductase | 2 Cob(I)alamin + proton + Nicotinamide adenine dinucleotide <=> 2 Cob(II)alamin + Nicotinamide adenine dinucleotide - reduced | cytosol | - | 99287.1.peg.1978 | -
Oxygen Independent coproporphyrinogen-III oxidase | 2 S-Adenosyl-L-methionine + Coproporphyrinogen III => 2 carbon dioxide + 2 5-Deoxyadenosine + 2 L-methionine + Protoporphyrinogen IX | cytosol | 1.3.98.3, 1.3.99.22 | 99287.1.peg.3857 | -
protoporphyrinogen oxidase (anaerobic) | 3 Fumarate + Protoporphyrinogen IX => Protoporphyrin + 3 Succinate | cytosol | 1.3.3.4 | 99287.1.peg.3846 | -
L threonine kinase | ATP + L-threonine => ADP + proton + L-Threonine O-3-phosphate | cytosol | 2.7.1.177 | 99287.1.peg.1983 | -
threonine-phosphate decarboxylase | proton + L-Threonine O-3-phosphate => D-1-Aminopropan-2-ol O-phosphate + carbon dioxide | cytosol | - | 99287.1.peg.624 | -
adenosylcobinamide-phosphate synthase | adenosyl-cobyric acid + D-1-Aminopropan-2-ol O-phosphate + ATP => Adenosyl cobinamide phosphate + ADP + proton + hydrogenphosphate | cytosol | 6.3.1.10 | 99287.1.peg.1959 | -
precorrin-3B C17-methyltransferase | S-Adenosyl-L-methionine + Precorrin 3B => S-Adenosyl-L-homocysteine + 3 proton + Precorrin 4 | cytosol | 2.1.1.131 | 99287.1.peg.1952 | -
precorrin-4 C11-methyltransferase | S-Adenosyl-L-methionine + Precorrin 4 => S-Adenosyl-L-homocysteine + proton + Precorrin 5 | cytosol | 2.1.1.133 | 99287.1.peg.1954 | -
precorrin-6A reductase | proton + Nicotinamide adenine dinucleotide phosphate - reduced + Precorrin 6A => Nicotinamide adenine dinucleotide phosphate + Precorrin 6B | cytosol | 1.3.1.54 | 99287.1.peg.1951 | -
precorrin-6Y C5,15-methyltransferase (decarboxylating) | 2 S-Adenosyl-L-methionine + Precorrin 6B => 2 S-Adenosyl-L-homocysteine + carbon dioxide + 2 proton + Precorrin 8 | cytosol | 2.1.1.132 | 99287.1.peg.1955 and 99287.1.peg.1956 | -
precorrin-8X methylmutase | proton + Precorrin 8 => Hydrogenobyrinate | cytosol | 5.4.99.61 | 99287.1.peg.1958 | -
Hydrogenobyrinate  <=> Hydrogenobyrinate a,c diamide | 2 ATP + 2 L-glutamine + Water + Hydrogenobyrinate => 2 ADP + 2 L-glutamate(1-) + proton + Hydrogenobyrinate a,c diamide + Diphosphate | cytosol | - | 99287.1.peg.1960 | -
alpha-ribazole 5-phosphate phosphatase | N1-(5-Phospho-alpha-D-ribosyl)-5,6-dimethylbenzimidazole + Water => hydrogenphosphate + N1-(alpha-D-ribosyl)-5,6-dimethylbenzimidazole | cytosol | 3.1.3.73 | 99287.1.peg.623 | -
uroporphyrinogen methyltransferase | 2 S-Adenosyl-L-methionine + Uroporphyrinogen III => 2 S-Adenosyl-L-homocysteine + dihydrosirohydrochlorin + proton | cytosol | 2.1.1.107 | 99287.1.peg.3357 | -
precorrin-2 C20-methyltransferase | S-Adenosyl-L-methionine + dihydrosirohydrochlorin => S-Adenosyl-L-homocysteine + proton + Precorrin 3 A | cytosol | 2.1.1.130 | 99287.1.peg.1949 | -
sirohydrochlorin cobaltochelatase | Co2+ + dihydrosirohydrochlorin => cobalt-precorrin 2 + 3 proton | cytosol | 4.99.1.3 | 99287.1.peg.86 | -
precorrin-2 C20-methyltransferase | S-Adenosyl-L-methionine + cobalt-precorrin 2 => S-Adenosyl-L-homocysteine + cobalt-precorrin 3 + proton | cytosol | 2.1.1.151 | 99287.1.peg.1949 | -
precorrin-3B C17-methyltransferase | S-Adenosyl-L-methionine + cobalt-precorrin 3 => S-Adenosyl-L-homocysteine + cobalt-precorrin 4 | cytosol | 2.1.1.131 | 99287.1.peg.1952 | -
precorrin-4 C11-methyltransferase | S-Adenosyl-L-methionine + cobalt-precorrin 4 => S-Adenosyl-L-homocysteine + cobalt-precorrin 5 + proton | cytosol | 2.1.1.133 | 99287.1.peg.1954 | -
precorrin-5 C1-methyltransferase | S-Adenosyl-L-methionine + cobalt-precorrin 5 + Water => acetaldehyde + S-Adenosyl-L-homocysteine + cobalt-precorrin 6 + proton | cytosol | 2.1.1.- | 99287.1.peg.1953 | -
precorrin-6A reductase | cobalt-precorrin 6 + proton + Nicotinamide adenine dinucleotide phosphate - reduced => cobalt-dihydro-precorrin 6 + Nicotinamide adenine dinucleotide phosphate | cytosol | 1.3.1.54 | 99287.1.peg.1951 | -
precorrin-6Y C5,15-methyltransferase (decarboxylating) | 2 S-Adenosyl-L-methionine + cobalt-dihydro-precorrin 6 => 2 S-Adenosyl-L-homocysteine + carbon dioxide + cobalt-precorrin 8 + proton | cytosol | 2.1.1.132 | 99287.1.peg.1956 | -
precorrin-8X methylmutase | cobalt-precorrin 8 <=> Cobyrinate | cytosol | 5.4.99.60 | 99287.1.peg.1958 | -
Cob(II)yrinate a,c-diamide synthase (glutamine-hydrolysing) | 2 ATP + Cobyrinate + 2 L-glutamine + Water => 2 ADP + Cob(II)yrinate a,c diamide + 2 L-glutamate(1-) + proton + Diphosphate | cytosol | - | 99287.1.peg.1960 | -
cob(II)yrinic acid a,c-diamide reductase | 2 Cob(II)yrinate a,c diamide + Nicotinamide adenine dinucleotide - reduced => 2 Cob(I)yrinate a,c diamide + proton + Nicotinamide adenine dinucleotide | cytosol | - | 99287.1.peg.3174 | -
cob(I)yrinic acid a,c-diamide adenosyltransferase | ATP + Cob(I)yrinate a,c diamide + proton => Adenosyl cobyrinate diamide + triphosphate(5-) | cytosol | 2.5.1.17 | 99287.1.peg.1664 or 99287.1.peg.1975 | -
adenosylcobyric acid synthase (glutamine-hydrolysing) | Adenosyl cobyrinate diamide + 4 ATP + 4 L-glutamine + 4 Water => adenosyl-cobyric acid + 4 ADP + 4 L-glutamate(1-) + 4 proton + 4 hydrogenphosphate | cytosol | 6.3.5.10 | 99287.1.peg.1944 | -
adenosylcobinamide-phosphate synthase | adenosyl-cobyric acid + 1-Aminopropan-2-ol + ATP => Adenosyl cobinamide + ADP + proton + hydrogenphosphate | cytosol | 6.3.1.10 | 99287.1.peg.1959 | -
sirohydrochlorin dehydrogenase (NAD) | dihydrosirohydrochlorin + Nicotinamide adenine dinucleotide => proton + Nicotinamide adenine dinucleotide - reduced + sirohydrochlorin | cytosol | 1.3.1.76 | 99287.1.peg.3357 or 99287.1.peg.3357 | -
sirohydrochlorin cobaltochelatase, irreversible | Co2+ + sirohydrochlorin => cobalt-precorrin 2 + proton | cytosol | - | 99287.1.peg.1950 | -
sirohydrochlorin ferrochelatase | Fe2+ + sirohydrochlorin => 3 proton + Siroheme | cytosol | 4.99.1.4 | 99287.1.peg.3357 | -

Genes: 99287.1.peg.1943, 99287.1.peg.1959, 99287.1.peg.1944, 99287.1.peg.1942, 99287.1.peg.1664, 99287.1.peg.1975, 99287.1.peg.1978, 99287.1.peg.1949, 99287.1.peg.1952, 99287.1.peg.1954, 99287.1.peg.1953, 99287.1.peg.1956, 99287.1.peg.1951, 99287.1.peg.1958, 99287.1.peg.3857, 99287.1.peg.3174, 99287.1.peg.1960, 99287.1.peg.1983, 99287.1.peg.1955, 99287.1.peg.3846, 99287.1.peg.623, 99287.1.peg.86, 99287.1.peg.1950, 99287.1.peg.3357, 99287.1.peg.624

Subsystem: Vitamin B12 metabolism